AGORA2 Bacillus subtilis subsp subtilis str BSP1: Tyrosine metabolism
Organism: Bacillus subtilis subsp subtilis str BSP1
5 reactions and 6 genes.

1. 3-Hydroxyphenylacetate,NADH:oxygen oxidoreductase (3-hydroxylating) (3HPHACOX), EC 1.14.13.3
   3-Hydroxyphenylacetate + proton + Nicotinamide adenine dinucleotide - reduced + O2 → (3,4-dihydroxyphenyl)acetate + Water + Nicotinamide adenine dinucleotide  (cytosol)
   Genes: A7A1_RS10765

2. 4-hydroxyphenylacetate,nadh[c]:oxygen oxidoreductase (3-hydroxylating) (4HP34DHPD), EC 1.14.13.3
   4-hydroxyphenylacetate + proton + Nicotinamide adenine dinucleotide - reduced + O2 → (3,4-dihydroxyphenyl)acetate + Water + Nicotinamide adenine dinucleotide  (cytosol)
   Genes: A7A1_RS10765

3. prephenate dehydrogenase (PPND), EC 1.3.1.12
   Nicotinamide adenine dinucleotide + Prephenate → 3-(4-hydroxyphenyl)pyruvate + Carbon dioxide + Nicotinamide adenine dinucleotide - reduced  (cytosol)
   Genes: A7A1_RS09605

4. Tyrosine Transaminase (TYRTA), EC 2.6.1.1, 2.6.1.5, 2.6.1.57, 2.6.1.9
   2-Oxoglutarate + L-tyrosine ⇌ 3-(4-hydroxyphenyl)pyruvate + L-glutamate  (cytosol)
   Genes: (A7A1_RS09725 or A7A1_RS17950) or A7A1_RS15610 or (A7A1_RS09600 and A7A1_RS09600)

5. PrephenateNADP+ oxidoreductase(decarboxylating) (PPND2), EC 1.3.1.13
   Nicotinamide adenine dinucleotide phosphate + Prephenate → 3-(4-hydroxyphenyl)pyruvate + Carbon dioxide + Nicotinamide adenine dinucleotide phosphate - reduced  (cytosol)
   Genes: A7A1_RS09605